334413.6 (emmamglass/PATHGENN): Valine, leucine and isoleucine degradation
Organism: Finegoldia magna ATCC 29328
6 reactions and 3 genes.
The model file names no subsystems; reactions are grouped by the subsystem or pathway that their identifiers have in BiGG, VMH, KEGG or MetaCyc, so a group may be only a fragment of its pathway.
The model names genes by KEGG entries, such as gha:NCTC10459_00681. These are probably homologs, not this organism's own genes.

1. 2-Methylbutanoyl-Coa:(Acceptor) Oxidoreductase, EC 1.3.8.1, 1.3.99.12, 1.3.99.3
   2-Methylbutyryl-CoA + A <-> Tiglyl-CoA + AH2  (cytosol)
   Genes: gha:NCTC10459_00681

2. 2-methylpropanoyl-CoA:(acceptor) 2,3-oxidoreductase, EC 1.3.8.1, 1.3.99.-, 1.3.99.12
   Isobutyryl-CoA + A <-> Methacrylyl-CoA + AH2  (cytosol)
   Genes: gha:NCTC10459_00681

3. (S)-Methylmalonate semialdehyde:NAD+ oxidoreductase, EC 1.2.1.3
   3-Oxo-2-methylpropanoate + H2O + NAD <-> Methylmalonate + NADH + 2 H+  (cytosol)
   Genes: fma:FMG_1327

4. Valine Transaminase, EC 2.6.1.42, 2.6.1.6
   L-Valine + 2-Oxoglutarate <-> 3-Methyl-2-oxobutanoate + L-Glutamate  (cytosol)
   Genes: fma:FMG_1138

5. Isoleucine Transaminase, EC 2.6.1.42
   L-Isoleucine + 2-Oxoglutarate <-> 3MOP + L-Glutamate  (cytosol)
   Genes: fma:FMG_1138

6. BRANCHED-CHAINAMINOTRANSFERLEU-RXN, EC 2.6.1.42, 2.6.1.6, 2.6.1.67
   L-Leucine + 2-Oxoglutarate <-> 4MOP + L-Glutamate  (cytosol)
   Genes: fma:FMG_1138